One subsystem of Bifidobacterium dentium ATCC 27678 (cgj-tang/MAMBO_MCMC_run), a genome-scale metabolic model of Bifidobacterium dentium ATCC 27678: 4 reactions and 4 genes.
The model file names no subsystems; reactions are grouped by the subsystem or pathway that their identifiers have in BiGG, VMH, KEGG or MetaCyc, so a group may be only a fragment of its pathway.

- ATP + Ammonium + Undecaprenyl-diphospho-N-acetylmuramoyl-(N-acetylglucosamine)-L-alanyl-D-glutamyl-L-lysyl-D-alanyl-D-alanine -> ADP + H+ + phosphate + Undecaprenyl-diphospho-N-acetylmuramoyl-(N-acetylglucosamine)-L-alanyl-D-glutaminyl-L-lysyl-D-alanyl-D-alanine in the cytosol. glutamine synthetase (uaaAgld) (EC 6.3.1.2), encoded by 6666666.58910.peg.1409 [g245] or 6666666.58910.peg.1658 [g244].
- UDP-N-acetylmuramoyl-L-alanyl-gamma-D-glutamyl-L-lysyl-D-alanyl-D-alanine + Undecaprenyl phosphate -> Undecaprenyl-diphospho-N-acetylmuramoyl-L-alanyl-gamma-D-glutamyl-L-lysyl-D-alanyl-D-alanine + UMP in the cytosol. phospho-N-acetylmuramoyl-pentapeptide-transferase (gamma-glutamate) (EC 2.7.8.13), encoded by 6666666.58910.peg.1428 [g368].
- Undecaprenyl-diphospho-N-acetylmuramoyl-L-alanyl-gamma-D-glutamyl-L-lysyl-D-alanyl-D-alanine + UDP-N-acetyl-alpha-D-glucosamine(2-) -> H+ + Undecaprenyl-diphospho-N-acetylmuramoyl-(N-acetylglucosamine)-L-alanyl-gamma-D-glutamyl-L-lysyl-D-alanyl-D-alanine + UDP in the cytosol. UDP-N-acetylglucosamine-N-acetylmuramyl-(pentapeptide)pyrophosphoryl-undecaprenol N-acetylglucosamine transferase (EC 2.4.1.227), encoded by 6666666.58910.peg.1431 [g466].
- ATP + Ammonium + Undecaprenyl-diphospho-N-acetylmuramoyl-(N-acetylglucosamine)-L-alanyl-gamma-D-glutamyl-L-lysyl-D-alanyl-D-alanine -> ADP + H+ + phosphate + Undecaprenyl-diphospho-N-acetylmuramoyl-(N-acetylglucosamine)-L-alanyl-D-isoglutaminyl-L-lysyl-D-alanyl-D-alanine in the cytosol. glutamine synthetase (uaaGgla) (EC 6.3.1.2), encoded by 6666666.58910.peg.1409 [g245] or 6666666.58910.peg.1658 [g244].

Subsystem: Peptidoglycan Metabolism